Pentose phosphate pathway in Streptococcus pneumoniae NP141
Subsystem of AGORA2 Streptococcus pneumoniae NP141, a genome-scale metabolic model of Streptococcus pneumoniae NP141, version 2.01. It holds 18 reactions and 19 genes.

1. 2-dehydro-3-deoxy-D-gluconate-6-phosphate, EC 4.1.2.14
   2-Dehydro-3-deoxy-D-gluconate 6-phosphate <-> Glyceraldehyde 3-phosphate + Pyruvate  (cytosol)
   Genes: 760883.3.301_1.peg

2. 2-Deoxy-D-ribose-5-phosphate acetaldehyde-lyase, EC 4.1.2.4
   2-deoxy-D-ribose 5-phosphate(2-) <-> Acetaldehyde + Glyceraldehyde 3-phosphate  (cytosol)
   Genes: CN74_RS08535

3. Transketolase, EC 2.2.1.1
   alpha-D-Ribose 5-phosphate + D-xylulose 5-phosphate(2-) <-> Glyceraldehyde 3-phosphate + Sedoheptulose 7-phosphate  (cytosol)
   Genes: 760883.3.1538_42.peg or 760883.3.1539_42.peg or 760883.3.1977_43.peg or 760883.3.1978_44.peg or 760883.3.341_42.peg

4. Transketolase, EC 2.2.1.1
   D-Erythrose 4-phosphate + D-xylulose 5-phosphate(2-) <-> D-Fructose 6-phosphate + Glyceraldehyde 3-phosphate  (cytosol)
   Genes: 760883.3.1538_42.peg or 760883.3.1539_42.peg or 760883.3.1977_43.peg or 760883.3.1978_44.peg or 760883.3.341_42.peg

5. ATPSedoheptulose 7-phosphate 1-phosphotransferase, EC 2.7.1.11
   ATP + Sedoheptulose 7-phosphate -> ADP + proton + Sedoheptulose 1,7-bisphosphate  (cytosol)
   Genes: CN74_RS08810

6. Sedoheptulose 1,7-bisphosphate D-glyceraldehyde-3-phosphate-lyase, EC 4.1.2.13
   Sedoheptulose 1,7-bisphosphate <-> Dihydroxyacetone phosphate + D-Erythrose 4-phosphate  (cytosol)
   Genes: CN74_RS07395

7. beta-D-Glucose-6-phosphateNADP+ 1-oxoreductase, EC 1.1.1.49
   beta-D-glucose 6-phosphate + Nicotinamide adenine dinucleotide phosphate <-> 6-phospho-D-glucono-1,5-lactone + proton + Nicotinamide adenine dinucleotide phosphate - reduced  (cytosol)
   Genes: 760883.3.463_46.peg

8. 6-Phosphogluconolactonase, EC 3.1.1.31
   6-phospho-D-glucono-1,5-lactone + Water -> 6-Phospho-D-gluconate + proton  (cytosol)
   Genes: 760883.3.1425_32.peg

9. Phosphogluconate Dehydrogenase, EC 1.1.1.351, 1.1.1.44
   6-Phospho-D-gluconate + Nicotinamide adenine dinucleotide phosphate -> Carbon dioxide + Nicotinamide adenine dinucleotide phosphate - reduced + D-ribulose 5-phosphate(2-)  (cytosol)
   Genes: 760883.3.1075_18.peg

10. Ribulose 5-Phosphate 3-Epimerase, EC 5.1.3.1
   D-ribulose 5-phosphate(2-) <-> D-xylulose 5-phosphate(2-)  (cytosol)
   Genes: CN74_RS12310 or CN74_RS10565

11. Ribose-5-Phosphate Isomerase, EC 5.3.1.6
   alpha-D-Ribose 5-phosphate <-> D-ribulose 5-phosphate(2-)  (cytosol)
   Genes: CN74_RS08470

12. glucose 6-phosphate dehydrogenase
   D-Glucose 6-phosphate + Nicotinamide adenine dinucleotide phosphate -> 6-phospho-D-glucono-1,5-lactone + proton + Nicotinamide adenine dinucleotide phosphate - reduced  (cytosol)
   Genes: 760883.3.463_46.peg

13. Phosphopentomutase, EC 5.4.2.-, 5.4.2.2, 5.4.2.7
   alpha-D-Ribose 1-phosphate <-> alpha-D-Ribose 5-phosphate  (cytosol)
   Genes: CN74_RS08475

14. Phosphoribosylpyrophosphate Synthetase, EC 2.7.6.1
   ATP + alpha-D-Ribose 5-phosphate <-> AMP + proton + 5-Phospho-alpha-D-ribose 1-diphosphate  (cytosol)
   Genes: CN74_RS09690 or CN74_RS03315

15. L-ribulokinase (L-ribulose), EC 2.7.1.16
   ATP + L-Ribulose -> ADP + proton + L-Ribulose 5-phosphate  (cytosol)

16. Xylitol Dehydrogenase (D-Xyulose-Forming), EC 1.1.1.9
   Nicotinamide adenine dinucleotide + xylitol <-> proton + Nicotinamide adenine dinucleotide - reduced + D-xylulose  (cytosol)
   Genes: CN74_RS05610

17. Xylulokinase, EC 2.7.1.17
   ATP + D-xylulose -> ADP + proton + D-xylulose 5-phosphate(2-)  (cytosol)

18. 2-Deoxy-D-Ribose 1-Phosphate 1, 5-Phosphomutase Ec:5.4.2.7
   2-Deoxy-D-ribose 1-phosphate <-> 2-deoxy-D-ribose 5-phosphate(2-)  (cytosol)
   Genes: CN74_RS08475